# Cardiolipin Biosynthesis CL(14:0/18:0/20:3(8Z,11Z,14Z)/20:4(8Z,11Z,14Z,17Z)) (SMP0083061, PW084079)

Organism: Caenorhabditis elegans
Category: Metabolic

## Description
Cardiolipin (CL) is an important component of the inner mitochondrial membrane where it constitutes about 20% of the total lipid composition. It is essential for the optimal function of numerous enzymes that are involved in mitochondrial energy metabolism (Wikipedia). Cardiolipin biosynthesis occurs mainly in the mitochondria, but there also exists an alternative synthesis route for CDP-diacylglycerol that takes place in the endoplasmic reticulum. This second route may supplement this pathway. All membrane-localized enzymes are coloured dark green in the image. First, dihydroxyacetone phosphate (or glycerone phosphate) from glycolysis is used by the cytosolic enzyme glycerol-3-phosphate dehydrogenase [NAD(+)] to synthesize sn-glycerol 3-phosphate. Second, the mitochondrial outer membrane enzyme glycerol-3-phosphate acyltransferase esterifies an acyl-group to the sn-1 position of sn-glycerol 3-phosphate to form 1-acyl-sn-glycerol 3-phosphate (lysophosphatidic acid or LPA). Third, the enzyme 1-acyl-sn-glycerol-3-phosphate acyltransferase converts LPA into phosphatidic acid (PA or 1,2-diacyl-sn-glycerol 3-phosphate) by esterifying an acyl-group to the sn-2 position of the glycerol backbone. PA is then transferred to the inner mitochondrial membrane to continue cardiolipin synthesis. Fourth, magnesium-dependent phosphatidate cytidylyltransferase catalyzes the conversion of PA into CDP-diacylglycerol. Fifth, CDP-diacylglycerol--glycerol-3-phosphate 3-phosphatidyltransferase synthesizes phosphatidylglycerophosphate (PGP). Sixth, phosphatidylglycerophosphatase and protein-tyrosine phosphatase dephosphorylates PGP to form phosphatidylglycerol (PG). Last, cardiolipin synthase catalyzes the synthesis of cardiolipin by transferring a phosphatidyl group from a second CDP-diacylglycerol to PG.

## Steps
1. NADH + Dihydroxyacetone phosphate + Hydrogen Ion => NAD + Glycerol 3-phosphate; catalyst: Glycerol-3-phosphate dehydrogenase [NAD(+)], cytoplasmic (gpdh-2)
2. Tetradecanoyl-CoA + Glycerol 3-phosphate => Coenzyme A + LPA(14:0/0:0); catalyst: Probable glycerol-3-phosphate acyltransferase, mitochondrial (acl-6)
3. Stearoyl-CoA + LPA(14:0/0:0) => Coenzyme A + PA(14:0/18:0); catalyst: Putative 1-acyl-sn-glycerol-3-phosphate acyltransferase acl-1 (acl-1)
4. Transport: PA(14:0/18:0) [Mitochondrial Outer Membrane] => PA(14:0/18:0) [Mitochondrial Inner Membrane]
5. Cytidine triphosphate + PA(14:0/18:0) => CDP-DG(14:0/18:0) + Pyrophosphate; catalyst: Phosphatidate cytidylyltransferase (cdgs-1); EC 2.7.7.41
6. CDP-DG(14:0/18:0) + Glycerol 3-phosphate => Cytidine monophosphate + PGP(14:0/18:0); catalyst: CDP-diacylglycerol--glycerol-3-phosphate 3-phosphatidyltransferase (pgs-1); EC 2.7.8.5
7. Water + PGP(14:0/18:0) => PG(14:0/18:0) + Phosphate; catalyst: Uncharacterized protein (F13D11.3)
8. CDP-DG(20:3(8Z,11Z,14Z)/20:4(8Z,11Z,14Z,17Z)) + PG(14:0/18:0) => Cytidine monophosphate + CL(14:0/18:0/20:3(8Z,11Z,14Z)/20:4(8Z,11Z,14Z,17Z)); catalyst: Probable cardiolipin synthase (CMP-forming) (crls-1)

## Linked pathways
Glycolysis via Dihydroxyacetone phosphate

## Proteins
Probable glycerol-3-phosphate dehydrogenase 2 (gpdh-2, P34517); Probable cardiolipin synthase (CMP-forming) (crls-1, O01916); Uncharacterized protein (F13D11.3, Q19388); CDP-diacylglycerol--glycerol-3-phosphate 3-phosphatidyltransferase (pgs-1, Q9BL79); Phosphatidate cytidylyltransferase (cdgs-1, P53439); Putative 1-acyl-sn-glycerol-3-phosphate acyltransferase acl-1 (acl-1, Q93841); Probable glycerol-3-phosphate acyltransferase, mitochondrial (acl-6, Q22949)

## Metabolites
CDP-DG(14:0/18:0); CDP-DG(20:3(8Z,11Z,14Z)/20:4(8Z,11Z,14Z,17Z)); CL(14:0/18:0/20:3(8Z,11Z,14Z)/20:4(8Z,11Z,14Z,17Z)); Coenzyme A; Cytidine monophosphate; Cytidine triphosphate; Dihydroxyacetone phosphate; Glycerol 3-phosphate; Hydrogen Ion; LPA(14:0/0:0); NAD; NADH; PA(14:0/18:0); PG(14:0/18:0); PGP(14:0/18:0); Phosphate; Pyrophosphate; Stearoyl-CoA; Tetradecanoyl-CoA; Water